One subsystem of L_lactis_310 (DriesClose/Validation-PaRMMoSaHN), a genome-scale metabolic model of an organism or community that the file does not name: 7 reactions and 3 genes.

1. L-Cysteine hydrogen-sulfide-lyase (deaminating; pyruvate-forming), EC 4.4.1.1, 4.2.1.15
   H2O + L-Cysteine => H+ + Pyruvate + NH3 + H2S  (cytosol)
   Genes: MAHDIM_00730 or MAHDIM_04655 or MAHDIM_11165

2. L-Cystine L-Cysteine-lyase (deaminating), EC 4.4.1.1, 4.2.1.15
   H2O + L-Cystine <=> Pyruvate + NH3 + Thiocysteine  (cytosol)
   Genes: MAHDIM_00730 or MAHDIM_04655 or MAHDIM_11165

3. Cystathionine L-homocysteine-lyase (deaminating), EC 4.4.1.13, 4.4.1.6, 4.4.1.8
   H2O + Cystathionine => Pyruvate + NH3 + Homocysteine  (cytosol)
   Genes: MAHDIM_00730 or MAHDIM_04655

4. Selenocystathionine L-homocysteine-lyase (deaminating), EC 4.4.1.13, 4.4.1.6, 4.4.1.8
   H2O + Selenocystathionine => Pyruvate + NH3 + Selenohomocysteine  (cytosol)
   Genes: MAHDIM_00730 or MAHDIM_04655

5. S-Alkyl-L-cysteine alkylthiol-lyase (deaminating), EC 4.4.1.13, 4.4.1.6, 4.4.1.8
   H2O + H+ + S-Alkyl-L-cysteine => Pyruvate + NH3 + Alkyl thiol  (cytosol)
   Genes: MAHDIM_00730 or MAHDIM_04655

6. RS-CH2-CH(NH3+)COO- thiol-lyase (deaminating), EC 4.4.1.13, 4.4.1.6, 4.4.1.8
   H2O + H+ + S-Aryl-L-cysteine => Pyruvate + NH3 + RSH  (cytosol)
   Genes: MAHDIM_00730 or MAHDIM_04655

7. L-cystathionine L-homocysteine-lyase (deaminating; pyruvate-forming), EC 4.4.1.13, 4.4.1.6, 4.4.1.8
   H2O + (2R)-2-azaniumyl-4-{[(2R)-2-azaniumyl-2-carboxylatoethyl]sulfanyl}butanoate => Pyruvate + NH3 + Homocysteine  (cytosol)
   Genes: MAHDIM_00730 or MAHDIM_04655

Subsystem: glucosinolate biosynthesis from hexahomomethionine